One subsystem of Path2Models BMID000000140234, a genome-scale metabolic model of Variovorax paradoxus (strain S110): 16 reactions and 16 genes.
The model assigns no subsystems; reactions are grouped by the KEGG pathway of their KEGG reaction, so a group may be only a fragment of its pathway. Arrows are two-way because the pipeline did not curate directions.

- D-fructofuranose 1,6-bisphosphate(4-) <=> D-glyceraldehyde 3-phosphate + glycerone phosphate in the intracellular. D-fructose-1,6-bisphosphate D-glyceraldehyde-3-phosphate-lyase (glycerone-phosphate-forming) (EC 4.1.2.13), encoded by Vapar_2993 or Vapar_3022 or Vapar_5097.
- glycerone phosphate <=> D-glyceraldehyde 3-phosphate in the intracellular. D-glyceraldehyde-3-phosphate aldose-ketose-isomerase (EC 5.3.1.1), encoded by Vapar_3512.
- D-glyceraldehyde + glycerone phosphate <=> D-fructofuranose 1-phosphate(2-) in the intracellular. D-Fructose 1-phosphate D-glyceraldehyde-3-phosphate-lyase (EC 4.1.2.13), encoded by Vapar_2993 or Vapar_3022 or Vapar_5097.
- H(+) + D-fructofuranose 1,6-bisphosphate(4-) + ADP <=> ATP + beta-D-fructofuranose 6-phosphate(2-) in the intracellular. ATP:D-fructose-6-phosphate 1-phosphotransferase (EC 2.7.1.11), encoded by Vapar_0440 or Vapar_3026 or Vapar_3795.
- H2O + D-fructofuranose 1,6-bisphosphate(4-) <=> beta-D-fructofuranose 6-phosphate(2-) + phosphate in the intracellular. D-Fructose-1,6-bisphosphate 1-phosphohydrolase (EC 3.1.3.11), encoded by Vapar_3026 or Vapar_3795 or Vapar_0440.
- H(+) + ADP + beta-D-fructofuranose 6-phosphate(2-) <=> beta-D-fructofuranose + ATP in the intracellular. ATP:D-fructose 6-phosphotransferase (EC 2.7.1.1, 2.7.1.4), encoded by Vapar_1115.
- H(+) + NADH(2-) + beta-D-fructofuranose <=> D-glucitol + NAD(+) in the intracellular. D-Glucitol:NAD+ 2-oxidoreductase (EC 1.1.1.12, 1.1.1.14, 1.1.1.15, 1.1.1.9), encoded by Vapar_0341.
- H(+) + NADH(2-) + beta-D-fructofuranose <=> D-mannitol + NAD(+) in the intracellular. D-Mannitol:NAD+ 2-oxidoreductase (EC 1.1.1.11, 1.1.1.67), encoded by Vapar_1112.
- D-glucitol + FAD <=> FADH2 + L-sorbopyranose in the intracellular. D-Sorbitol:(acceptor) 1-oxidoreductase (EC 1.1.99.21), encoded by Vapar_1113.
- beta-D-fructofuranose 6-phosphate(2-) <=> D-mannopyranose 6-phosphate(2-) in the intracellular. D-mannose-6-phosphate aldose-ketose-isomerase (EC 5.3.1.8), encoded by Vapar_3200.
- alpha-D-mannose 1-phosphate(2-) <=> D-mannopyranose 6-phosphate(2-) in the intracellular. D-mannose 6-phosphate 1,6-phosphomutase (EC 5.4.2.8), encoded by Vapar_3725.
- H(+) + D-fructofuranose 1,6-bisphosphate(4-) + phosphate <=> diphosphate(3-) + beta-D-fructofuranose 6-phosphate(2-) in the intracellular. diphosphate:D-fructose-6-phosphate 1-phosphotransferase (EC 2.7.1.90), encoded by Vapar_0440 or Vapar_3026 or Vapar_3795.
- H(+) + GTP + alpha-D-mannose 1-phosphate(2-) <=> diphosphate(3-) + GDP-alpha-D-mannose in the intracellular. GTP:alpha-D-mannose-1-phosphate guanylyltransferase (EC 2.7.7.13), encoded by Vapar_0766 or Vapar_3200.
- H2O + GDP-4-dehydro-6-deoxy-alpha-D-mannose(2-) <=> GDP-alpha-D-mannose in the intracellular. GDP-mannose 4,6-hydro-lyase (GDP-4-dehydro-6-deoxy-D-mannose-forming) (EC 4.2.1.47), encoded by Vapar_0757.
- H(+) + GDP-alpha-D-mannose + phosphate <=> H(+) + GDP(2-) + alpha-D-mannose 1-phosphate(2-) in the intracellular. GDP:D-mannose-1-phosphate guanylyltransferase (EC 2.7.7.22), encoded by Vapar_0766 or Vapar_3200.
- H(+) + GDP-4-dehydro-6-deoxy-alpha-D-mannose(2-) + NADPH <=> GDP-beta-L-fucose(2-) + NADP(+) in the intracellular. GDP-L-fucose:NADP+ 4-oxidoreductase (3,5-epimerizing) (EC 1.1.1.271), encoded by Vapar_3192.

Subsystem: Fructose and mannose metabolism